Fructose and mannose metabolism in Deinococcus maricopensis (strain DSM 21211 / LMG 22137 / NRRL B-23946 / LB-34)
Subsystem of Path2Models BMID000000141896, a genome-scale metabolic model of Deinococcus maricopensis (strain DSM 21211 / LMG 22137 / NRRL B-23946 / LB-34). It holds 15 reactions and 18 genes.
The model assigns no subsystems; reactions are grouped by the KEGG pathway of their KEGG reaction, so a group may be only a fragment of its pathway. Arrows are two-way because the pipeline did not curate directions.

reaction | equation | compartment | EC | gene rule | PMID
MNXR2184_i: D-fructose-1,6-bisphosphate D-glyceraldehyde-3-phosphate-lyase (glycerone-phosphate-forming) | D-fructofuranose 1,6-bisphosphate(4-) <-> D-glyceraldehyde 3-phosphate + glycerone phosphate | intracellular | 4.1.2.13 | Deima_0047 or MetaCyc_GHZG_48_MONOMER | -
MNXR5115_i: D-glyceraldehyde-3-phosphate aldose-ketose-isomerase | glycerone phosphate <-> D-glyceraldehyde 3-phosphate | intracellular | 5.3.1.1 | Deima_1818 or MetaCyc_GHZG_1864_MONOMER | -
MNXR2185_i: D-Fructose 1-phosphate D-glyceraldehyde-3-phosphate-lyase | D-glyceraldehyde + glycerone phosphate <-> D-fructofuranose 1-phosphate(2-) | intracellular | 4.1.2.13 | Deima_0047 or MetaCyc_GHZG_48_MONOMER | -
MNXR59461_i: Protein-N(pai)-phosphohistidine:sugar N(pai)-phosphotransferase | 2 H(+) + Protein histidine + D-fructofuranose 1-phosphate(2-) <-> beta-D-fructofuranose + Protein N(pi)-phospho-L-histidine | intracellular | 2.7.1.69 | Deima_1920 or Deima_1922 | -
MNXR55906_i: D-Glucitol:NAD+ 2-oxidoreductase | H(+) + NADH(2-) + beta-D-fructofuranose <-> D-glucitol + NAD(+) | intracellular | 1.1.1.12, 1.1.1.14, 1.1.1.15, 1.1.1.9 | Deima_0248 | -
MNXR35952_i: ATP:D-fructose 6-phosphotransferase | H(+) + ADP + beta-D-fructofuranose 6-phosphate(2-) <-> beta-D-fructofuranose + ATP | intracellular | 2.7.1.1, 2.7.1.4 | Deima_1720 | -
MNXR20480_i: ATP:D-fructose 1-phosphotransferase | H(+) + ADP + D-fructofuranose 1-phosphate(2-) <-> beta-D-fructofuranose + ATP | intracellular | 2.7.1.3 | Deima_1920 or Deima_1922 | -
MNXR2301_i: ATP:D-fructose-1-phosphate 6-phosphotransferase | H(+) + D-fructofuranose 1,6-bisphosphate(4-) + ADP <-> ATP + D-fructofuranose 1-phosphate(2-) | intracellular | 2.7.1.56 | Deima_1921 or MetaCyc_GHZG_1967_MONOMER | -
MNXR39694_i: ATP:D-fructose-6-phosphate 1-phosphotransferase | H(+) + D-fructofuranose 1,6-bisphosphate(4-) + ADP <-> ATP + beta-D-fructofuranose 6-phosphate(2-) | intracellular | 2.7.1.11 | Deima_0485 or Deima_1391 or MetaCyc_GHZG_495_MONOMER | -
MNXR39683_i: D-Fructose-1,6-bisphosphate 1-phosphohydrolase | H2O + D-fructofuranose 1,6-bisphosphate(4-) <-> beta-D-fructofuranose 6-phosphate(2-) + phosphate | intracellular | 3.1.3.11 | Deima_1391 or Deima_0485 or MetaCyc_GHZG_1433_MONOMER | -
MNXR35641_i: D-mannose-6-phosphate aldose-ketose-isomerase | beta-D-fructofuranose 6-phosphate(2-) <-> D-mannopyranose 6-phosphate(2-) | intracellular | 5.3.1.8 | Deima_2787 or MetaCyc_GHZG_2843_MONOMER | -
MNXR4351_i: D-mannose 6-phosphate 1,6-phosphomutase | alpha-D-mannose 1-phosphate(2-) <-> D-mannopyranose 6-phosphate(2-) | intracellular | 5.4.2.8 | MetaCyc_GHZG_1066_MONOMER | -
MNXR39690_i: diphosphate:D-fructose-6-phosphate 1-phosphotransferase | H(+) + D-fructofuranose 1,6-bisphosphate(4-) + phosphate <-> diphosphate(3-) + beta-D-fructofuranose 6-phosphate(2-) | intracellular | 2.7.1.90 | Deima_0485 or Deima_1391 | -
MNXR3412_i: GTP:alpha-D-mannose-1-phosphate guanylyltransferase | H(+) + GTP + alpha-D-mannose 1-phosphate(2-) <-> diphosphate(3-) + GDP-alpha-D-mannose | intracellular | 2.7.7.13 | MetaCyc_GHZG_2851_MONOMER | -
MNXR15054_i: R02438 | L-rhamnofuranose <-> L-rhamnopyranose | intracellular | - | - | -